Vitamins and Cofactor Biosynthesis in Barnesiella intestinihominis YIT 11860
Subsystem of EMBL GEMs Barnesiella intestinihominis YIT 11860, a genome-scale metabolic model of Barnesiella intestinihominis YIT 11860. It holds 5 reactions and 2 genes.
The model file names no subsystems; reactions are grouped by the subsystem or pathway that their identifiers have in BiGG, VMH, KEGG or MetaCyc, so a group may be only a fragment of its pathway.

1. Hydroxymethylpyrimidine kinase (CTP) (HMPK2)
   4-Amino-5-hydroxymethyl-2-methylpyrimidine + CTP → 4-Amino-2-methyl-5-phosphomethylpyrimidine + CDP + H+  (cytosol)
   Genes: thiD [WP_008862158_1]

2. Hydroxymethylpyrimidine kinase (UTP) (HMPK3)
   4-Amino-5-hydroxymethyl-2-methylpyrimidine + UTP → 4-Amino-2-methyl-5-phosphomethylpyrimidine + H+ + UDP  (cytosol)
   Genes: thiD [WP_008862158_1]

3. Hydroxymethylpyrimidine kinase (GTP) (HMPK4)
   4-Amino-5-hydroxymethyl-2-methylpyrimidine + GTP → 4-Amino-2-methyl-5-phosphomethylpyrimidine + GDP + H+  (cytosol)
   Genes: thiD [WP_008862158_1]

4. 5,10-methylenetetrahydrofolate reductase (FADH2) (MTHFR), EC 1.7.99.5
   FADH2 + H+ + 5,10-Methylenetetrahydrofolate → 5-Methyltetrahydrofolate + FAD  (cytosol)

5. Phosphopantothenate-cysteine ligase (PPNCL), EC 6.3.2.5
   D-4'-Phosphopantothenate + CTP + L-Cysteine → N-((R)-4-Phosphopantothenoyl)-L-cysteine + CDP + H+ + Phosphate  (cytosol)
   Genes: coaBC [WP_008860700_1]

Genes: thiD, coaBC